EMBL GEMs Blattabacterium sp Cryptocercus punctulatus str Cpu: Transport
Organism: Blattabacterium sp Cryptocercus punctulatus str Cpu
34 reactions and 5 genes.
The model file names no subsystems; reactions are grouped by the subsystem or pathway that their identifiers have in BiGG, VMH, KEGG or MetaCyc, so a group may be only a fragment of its pathway.

1. 4 aminobenzoate extracellular to cytosol (ABZtex)
   4-Aminobenzoate [extracellular space] <-> 4-Aminobenzoate [cytosol]

2. L asparagine reversible transport via proton symport (ASNt2r)
   L-Asparagine [extracellular space] + H+ [extracellular space] <-> L-Asparagine [cytosol] + H+ [cytosol]

3. L aspartate reversible transport via proton symport (ASPt2r)
   L-Aspartate [extracellular space] + H+ [extracellular space] <-> L-Aspartate [cytosol] + H+ [cytosol]
   Genes: WP_014246270.1

4. Cellobiose transport via PEP:Pyr PTS (CELLBpts_1)
   Phosphoenolpyruvate [cytosol] + Cellobiose [extracellular space] -> Pyruvate [periplasm] + 6pgg c [cytosol]

5. Citrate transport via acetate antiport (CITACt)
   Acetate [cytosol] + Citrate [extracellular space] -> Citrate [cytosol] + Acetate [extracellular space]

6. Citrate transport in via Ni complex (CITt12)
   Citrate [extracellular space] + H+ [extracellular space] + Nickel [extracellular space] -> Citrate [cytosol] + H+ [cytosol] + Nickel [cytosol]

7. Citrate transport in via Co complex (CITt13)
   Citrate [extracellular space] + Co2+ [extracellular space] + H+ [extracellular space] -> Citrate [cytosol] + Co2+ [cytosol] + H+ [cytosol]

8. Citrate transport in via Zn complex (CITt15)
   Citrate [extracellular space] + H+ [extracellular space] + Zinc [extracellular space] -> Citrate [cytosol] + H+ [cytosol] + Zinc [cytosol]

9. Cys Gly transport in via symport (CYSGLYt2ir)
   Cys-Gly [extracellular space] + H+ [extracellular space] -> Cys-Gly [cytosol] + H+ [cytosol]

10. Dodecanoate transport via proton symport (DDCAt2pp)
   Dodecanoate (n-C12:0) [periplasm] + H+ [periplasm] -> Dodecanoate (n-C12:0) [cytosol] + H+ [cytosol]

11. Iron (II) transport via ABC system (FE2abc)
   ATP [cytosol] + H2O [cytosol] + Fe2+ [extracellular space] -> ADP [cytosol] + Fe2+ [cytosol] + H+ [cytosol] + Phosphate [cytosol]
   Genes: WP_041178603.1

12. Fumarate reversible transport via symport (FUMt2r)
   Fumarate [extracellular space] + H+ [extracellular space] <-> Fumarate [cytosol] + H+ [cytosol]
   Genes: WP_014246270.1

13. Glucose 1 phosphate transport via phosphate antiport (G1Pt6_2)
   2 Phosphate [cytosol] + D-Glucose 1-phosphate [extracellular space] -> D-Glucose 1-phosphate [cytosol] + 2 Phosphate [extracellular space]

14. D-glucosamine transport via PEP:Pyr PTS (GAMpts)
   Phosphoenolpyruvate [cytosol] + D-Glucosamine [extracellular space] -> D-Glucosamine 6-phosphate [cytosol] + Pyruvate [cytosol]

15. D-glucuronate transport via proton symport, reversible (GLCURt2r)
   D-Glucuronate [extracellular space] + H+ [extracellular space] <-> D-Glucuronate [cytosol] + H+ [cytosol]

16. L-glutamine transport via ABC system (GLNabc), EC 3.6.3.21
   ATP [cytosol] + H2O [cytosol] + L-Glutamine [extracellular space] -> ADP [cytosol] + L-Glutamine [cytosol] + H+ [cytosol] + Phosphate [cytosol]

17. L glutamate transport via proton symport  reversible (GLUt2r)
   L-Glutamate [extracellular space] + H+ [extracellular space] <-> L-Glutamate [cytosol] + H+ [cytosol]
   Genes: WP_014246270.1

18. Na+/glutamate symport (GLUt4)
   L-Glutamate [extracellular space] + Sodium [extracellular space] -> L-Glutamate [cytosol] + Sodium [cytosol]
   Genes: WP_014246270.1

19. Glycerol transport via uniport (facilitated diffusion) (GLYCt1)
   Glycerol [extracellular space] -> Glycerol [cytosol]
   Genes: WP_014246357.1

20. Hexadecanoate transport via proton symport (HDCAt2pp)
   H+ [periplasm] + Hexadecanoate (n-C16:0) [periplasm] -> H+ [cytosol] + Hexadecanoate (n-C16:0) [cytosol]

21. L leucine reversible transport via proton symport (LEUt2r)
   H+ [extracellular space] + L-Leucine [extracellular space] <-> H+ [cytosol] + L-Leucine [cytosol]

22. L malate reversible transport via proton symport (MALt2r)
   H+ [extracellular space] + L-Malate [extracellular space] <-> H+ [cytosol] + L-Malate [cytosol]
   Genes: WP_014246270.1

23. Magnesium transport in/out via permease (no H+) (MGt5)
   Magnesium [extracellular space] -> Magnesium [cytosol]
   Genes: WP_014246068.1

24. Manganese transport in via proton symport (MNt2)
   H+ [extracellular space] + Mn2+ [extracellular space] -> H+ [cytosol] + Mn2+ [cytosol]
   Genes: WP_014246253.1

25. Octadecanoate transport via proton symport (OCDCAt2pp)
   H+ [periplasm] + Octadecanoate (n-C18:0) [periplasm] -> H+ [cytosol] + Octadecanoate (n-C18:0) [cytosol]

26. Octadecenoate transport via proton symport (OCDCEAt2pp)
   H+ [periplasm] + Octadecenoate (n-C18:1) [periplasm] -> H+ [cytosol] + Octadecenoate (n-C18:1) [cytosol]

27. Ornithine transport in via proton symport (ORNt2)
   H+ [extracellular space] + L Ornithine [extracellular space] -> H+ [cytosol] + L Ornithine [cytosol]

28. L serine reversible transport via proton symport (SERt2r)
   H+ [extracellular space] + L-Serine [extracellular space] <-> H+ [cytosol] + L-Serine [cytosol]

29. Sulfate transport in via proton symport (SO4t2)
   H+ [extracellular space] + Sulfate [extracellular space] -> H+ [cytosol] + Sulfate [cytosol]

30. Sulfur diffusion (St)
   Sulfur [extracellular space] <-> Sulfur [cytosol]
   Genes: none (spontaneous)

31. Thymine transport inout via proton symport (THMt6)
   H+ [extracellular space] + Thymine [extracellular space] <-> H+ [cytosol] + Thymine [cytosol]

32. L threonine reversible transport via proton symport (THRt2r)
   H+ [extracellular space] + L-Threonine [extracellular space] <-> H+ [cytosol] + L-Threonine [cytosol]

33. L tryptophan reversible transport via proton symport (TRPt2r)
   H+ [extracellular space] + L-Tryptophan [extracellular space] <-> H+ [cytosol] + L-Tryptophan [cytosol]

34. Tetradecanoate transport via proton symport (TTDCAt2pp)
   H+ [periplasm] + Tetradecanoate (n-C14:0) [periplasm] -> H+ [cytosol] + Tetradecanoate (n-C14:0) [cytosol]